Phosphatidylcholine/Phosphatidylethanolamine Biosynthesis PC(14:1(9Z)/18:1(11Z)) | PE(14:1(9Z)/18:1(11Z)) (SMP0100295, PW101323)

Organism: Drosophila melanogaster
Category: Metabolite Pathway / Metabolic

Reactions
1. Ethanolamine + Adenosine triphosphate => Adenosine diphosphate + Hydrogen Ion + O-Phosphoethanolamine; catalyst: Ethanolamine kinase (eas)
2. Cytidine triphosphate + O-Phosphoethanolamine => CDP-Ethanolamine + Pyrophosphate; catalyst: Phosphoethanolamine cytidylyltransferase, isoform D (Pect); EC 2.7.7.14
3. CDP-Ethanolamine + DG(14:1(9Z)/18:1(11Z)/0:0) => Cytidine monophosphate + PE(14:1(9Z)/18:1(11Z)); catalyst: Bb in a boxcar, isoform B (bbc)
4. Transport: PE(14:1(9Z)/18:1(11Z)) [Endoplasmic Reticulum Membrane] => PE(14:1(9Z)/18:1(11Z)) [Mitochondrial Inner Membrane]
5. Transport: PS(14:1(9Z)/18:1(11Z)) [Endoplasmic Reticulum Membrane] => PS(14:1(9Z)/18:1(11Z)) [Mitochondrial Inner Membrane]
6. PS(14:1(9Z)/18:1(11Z)) => PE(14:1(9Z)/18:1(11Z)) + Carbon dioxide; catalyst: Phosphatidylserine decarboxylase proenzyme, mitochondrial (Pisd)
7. Choline + Adenosine triphosphate => Adenosine diphosphate + Phosphorylcholine; catalyst: CG2201, isoform E (CG2201)
8. Cytidine triphosphate + Phosphorylcholine => CDP-Choline + Pyrophosphate; catalyst: CTP:phosphocholine cytidylyltransferase 1, isoform A (Pcyt1); EC 2.7.7.15
9. DG(14:1(9Z)/18:1(11Z)/0:0) + CDP-Choline => Cytidine monophosphate + Hydrogen Ion + PC(14:1(9Z)/18:1(11Z)); catalyst: Bb in a boxcar, isoform B (bbc)
10. L-Serine + PC(14:1(9Z)/18:1(11Z)) => PS(14:1(9Z)/18:1(11Z)) + Choline; catalyst: CG4825, isoform A (Pss); EC 2.7.8.-

Proteins
CG4825, isoform A (Pss, Q9VPD3); Ethanolamine kinase (eas, P54352); CG2201, isoform E (CG2201, Q2PDP3); Phosphatidylserine decarboxylase proenzyme, mitochondrial (Pisd, Q9VCE0); CTP:phosphocholine cytidylyltransferase 1, isoform A (Pcyt1, Q7K4C7); Phosphoethanolamine cytidylyltransferase, isoform D (Pect, Q86PD6); Bb in a boxcar, isoform B (bbc, A1Z9E0)

Metabolites
Adenosine diphosphate; Adenosine triphosphate; CDP-Choline; CDP-Ethanolamine; Carbon dioxide; Choline; Cytidine monophosphate; Cytidine triphosphate; DG(14:1(9Z)/18:1(11Z)/0:0); Ethanolamine; Hydrogen Ion; L-Serine; O-Phosphoethanolamine; PC(14:1(9Z)/18:1(11Z)); PE(14:1(9Z)/18:1(11Z)); PS(14:1(9Z)/18:1(11Z)); Phosphorylcholine; Pyrophosphate

Summary
Phosphatidylcholines (PC) are a class of phospholipids that incorporate a phosphocholine headgroup into a diacylglycerol backbone. They are the most abundant phospholipid in eukaryotic cell membranes and has both structural and signalling roles. In eukaryotes, there exist two phosphatidylcholine biosynthesis pathways: the Kennedy pathway and the methylation pathway. The Kennedy pathway begins with the direct phosphorylation of free choline into phosphocholine followed by conversion into CDP-choline and subsequently phosphatidylcholine. It is the major synthesis route in animals. In the visualization, all enzymes that are dark green in colour are membrane-localized. The first reaction of the Kennedy pathway involves the cytosol-localized enzyme choline/ethanolamine kinase catalyzing the conversion of choline into phosphocholine. Second, choline-phosphate cytidylyltransferase, localized to the endoplasmic reticulum membrane, catalyzes the conversion of phosphocholine to CDP-choline. Last, choline/ethanolaminephosphotransferase catalyzes phosphatidylcholine biosynthesis from CDP-choline. A parallel Kennedy pathway forms phosphatidylethanolamine from ethanolamine. Phosphatidylethanolamines (PE) are a class of phospholipids that incorporate a phosphoric acid headgroup into a diacylglycerol backbone. They are the second most abundant phospholipid in eukaryotic cell membranes, and contrary to phosphatidylcholine, they are concentrated with phosphatidylserine in the cell membrane's inner leaflet. Phosphatidylethanolamine is also synthesized from phosphatidylserine at the mitochondrial inner membrane by phosphatidylserine decarboxylase. Phosphatidylserine, itself, is synthesized using a base-exchange reaction with phosphatidylcholine. This reaction is catalyzed by phosphatidylserine synthase which is located in the endoplasmic reticulum membrane.

References
PMID 21676256, PMID 10731132, PMID 12537568, PMID 12537572, PMID 7923374